Biosynthesis of ansamycins in Nitrosomonas sp. (strain Is79A3)
Subsystem of Path2Models BMID000000140629, a genome-scale metabolic model of Nitrosomonas sp. (strain Is79A3). It holds 1 reaction and 2 genes.
The model assigns no subsystems; reactions are grouped by the KEGG pathway of their KEGG reaction, so a group may be only a fragment of its pathway. Arrows are two-way because the pipeline did not curate directions.

1. sedoheptulose-7-phosphate:D-glyceraldehyde-3-phosphate glycolaldehydetransferase (MNXR60191_i), EC 2.2.1.-, 2.2.1.1
   sedoheptulose 7-phosphate(2-) + 1-deoxy-1-imino-D-erythrose 4-phosphate <=> 3-amino-3-deoxy-D-fructose 6-phosphate + D-ribose 5-phosphate  (intracellular)
   Genes: Nit79A3_0455 or Nit79A3_2505